Threonine and Lysine Metabolism in Bordetella hinzii F582
Subsystem of EMBL GEMs Bordetella hinzii F582, a genome-scale metabolic model of Bordetella hinzii F582. It holds 13 reactions and 20 genes.
The model file names no subsystems; reactions are grouped by the subsystem or pathway that their identifiers have in BiGG, VMH, KEGG or MetaCyc, so a group may be only a fragment of its pathway.

reaction | equation | compartment | EC | gene rule | PMID
ASAD: Aspartate-semialdehyde dehydrogenase | L-Aspartate 4-semialdehyde + NADP+ + Phosphate <=> 4-Phospho-L-aspartate + H+ + NADPH | cytosol | 1.2.1.11 | asd [WP_029580399_1] | -
ASPK: Aspartate kinase | L-Aspartate + ATP <=> 4-Phospho-L-aspartate + ADP | cytosol | 2.7.2.4 | EL326_RS22770 [WP_029579225_1] | -
ATHRDHr: L-allo-threonine dehydrogenase | L-Allo-threonine + NADP+ <=> L-2-Amino-3-oxobutanoate + H+ + NADPH | cytosol | 1.1.1.381 | EL326_RS05895 [WP_029581164_1] | -
DHDPS: Dihydrodipicolinate synthase | L-Aspartate 4-semialdehyde + Pyruvate => 2,3-Dihydrodipicolinate + H+ + 2 H2O | cytosol | - | WP_029579033.1 or dapA [WP_029579189_1] or WP_029580936.1 or WP_080666570.1 | -
DHDPRy: Dihydrodipicolinate reductase (NADPH) | 2,3-Dihydrodipicolinate + H+ + NADPH => NADP+ + 2,3,4,5-Tetrahydrodipicolinate | cytosol | 1.3.1.26 | WP_029579012.1 | -
THDPS: Tetrahydrodipicolinate succinylase | H2O + Succinyl-CoA + 2,3,4,5-Tetrahydrodipicolinate => CoA + N-Succinyl-2-L-amino-6-oxoheptanedioate | cytosol | 2.3.1.117 | dapD [WP_029580509_1] | -
SDPTA: Succinyldiaminopimelate transaminase | 2-Oxoglutarate + N-Succinyl-LL-2,6-diaminoheptanedioate <=> L-Glutamate + N-Succinyl-2-L-amino-6-oxoheptanedioate | cytosol | 2.6.1.17 | EL326_RS15940 [WP_029577825_1] or WP_029578202.1 or dapC [WP_029580510_1] | -
HSK: Homoserine kinase | ATP + L-Homoserine => ADP + H+ + O-Phospho-L-homoserine | cytosol | 2.7.1.39 | EL326_RS01975 [WP_029580383_1] | -
THRS: Threonine synthase | H2O + O-Phospho-L-homoserine => Phosphate + L-Threonine | cytosol | 4.2.3.1 | thrC [WP_029579679_1] | -
SDPDS: Succinyl-diaminopimelate desuccinylase | H2O + N-Succinyl-LL-2,6-diaminoheptanedioate => LL-2,6-Diaminoheptanedioate + Succinate | cytosol | 3.5.1.18 | EL326_RS14715 [WP_029577591_1] or dapE [WP_029580508_1] or EL326_RS04820 [WP_029580983_1] | -
DAPE: Diaminopimelate epimerase | LL-2,6-Diaminoheptanedioate <=> Meso-2,6-Diaminoheptanedioate | cytosol | 5.1.1.7 | dapF [WP_029579856_1] | -
DAPDC: Diaminopimelate decarboxylase | Meso-2,6-Diaminoheptanedioate + H+ => CO2 + L-Lysine | cytosol | 4.1.1.20 | WP_029579951.1 | -
LYSDC: Lysine decarboxylase | H+ + L-Lysine => 1,5-Diaminopentane + CO2 | cytosol | 4.1.1.18 | EL326_RS19820 [WP_029578266_1] | -